Cardiolipin Biosynthesis CL(12:0(3-OH)/15:0/12:0(3-OH)/15:0) (SMP0671736)

Organism: Escherichia coli DORA_B_14
Category: Metabolite Pathway / Metabolic
Propagated by homology from SMP0641373

Summary
Phospholipids are membrane components in E. coli. The major phospholipids of E. coli are phosphatidylethanolamine, phosphatidylglycerol, and cardiolipin. All phospholipids contain sn-glycerol-3-phosphate esterified with fatty acids at the sn-1 and sn-2 positions. The reaction starts from a glycerone phosphate (dihydroxyacetone phosphate) produced in glycolysis. The glycerone phosphate is transformed into an sn-glycerol 3-phosphate (glycerol 3 phosphate) by NADPH-driven glycerol-3-phosphate dehydrogenase. sn-Glycerol 3-phosphate is transformed to a 1-acyl-sn-glycerol 3-phosphate (lysophosphatidic acid). This can be achieved by an sn-glycerol-3-phosphate acyltransferase that interacts either with a long-chain acyl-CoA or with an acyl-[acp]. The 1-acyl-sn-glycerol 3-phosphate is transformed into a 1,2-diacyl-sn-glycerol 3-phosphate (phosphatidic acid) through a 1-acylglycerol-3-phosphate O-acyltransferase. This compound is then converted into a CPD-diacylglycerol through a CTP phosphatidate cytididyltransferase. CPD-diacylglycerol can be transformed either into an L-1-phosphatidylserine or an L-1-phosphatidylglycerol-phosphate through a phosphatidylserine synthase or a phosphatidylglycerophosphate synthase, respectively. The L-1-phosphatidylserine transforms into L-1-phosphatidylethanolamine through a phosphatidylserine decarboxylase. On the other hand, L-1-phosphatidylglycerol-phosphate gets transformed into an L-1-phosphatidyl-glycerol through a phosphatidylglycerophosphatase. These 2 products combine to produce a cardiolipin and an ethanolamine. The L-1 phosphatidyl-glycerol can also interact with cardiolipin synthase resulting in a glycerol and a cardiolipin.

References
PMID 8041620, PMID 9278503, PMID 16738553, PMID 10074094, PMID 6251087, PMID 6997313, PMID 1557036, PMID 2995358, PMID 2002065, PMID 9205837, PMID 3042771, PMID 7610040, PMID 2846511, PMID 8940025, PMID 9097039, PMID 2846510, PMID 8905232